KBase model GCF_001553195.1: Alanine, aspartate and glutamate metabolism
Organism: Mycoplasmopsis canis PG 14
7 reactions and 1 gene.
The model file names no subsystems; reactions are grouped by the subsystem or pathway that their identifiers have in BiGG, VMH, KEGG or MetaCyc, so a group may be only a fragment of its pathway.

1. L-Glutamate:NAD+ oxidoreductase (deaminating), EC 1.4.1.2, 1.4.1.3, 1.4.1.4
   NADH + NH3 + 2-Oxoglutarate + H+ → H2O + NAD + L-Glutamate  (cytosol)
   KEGG R00243

2. (S)-1-pyrroline-5-carboxylate:NAD+ oxidoreductase, EC 1.5.1.12
   NADH + L-Glutamate + H+ → 2 H2O + NAD + 1-Pyrroline-5-carboxylate  (cytosol)
   KEGG R00707

3. L-glutamate 1-carboxy-lyase (4-aminobutanoate-forming), EC 4.1.1.15
   L-Glutamate + H+ → CO2 + GABA  (cytosol)
   KEGG R00261

4. L-Alanine:NAD+ oxidoreductase (deaminating), EC 1.4.1.1
   NADH + NH3 + Pyruvate + H+ → H2O + NAD + L-Alanine  (cytosol)
   KEGG R00396

5. L-aspartate 4-carboxy-lyase (L-alanine-forming), EC 4.1.1.12
   CO2 + L-Alanine → L-Aspartate + H+  (cytosol)
   KEGG R00397

6. L-Aspartate:ammonia ligase (AMP-forming), EC 6.3.1.1, 6.3.5.4
   ATP + NH3 + L-Aspartate → PPi + AMP + 2 H+ + L-Asparagine  (cytosol)
   Genes: AXW82_RS02295
   KEGG R00483

7. N-Carbamoyl-L-aspartate amidohydrolase, EC 3.5.1.7
   CO2 + NH3 + L-Aspartate → H2O + 2 H+ + N-Carbamoyl-L-aspartate  (cytosol)
   KEGG R00484